One subsystem of B_producta (DriesClose/Validation-PaRMMoSaHN), a genome-scale metabolic model of an organism or community that the file does not name: 9 reactions and 1 gene.

1. Testosterone:NADP+ 17-oxidoreductase, EC 1.1.1.64
   NADP + Testosterone <=> H+ + NADPH + Androstenedione  (cytosol)
   Genes: OCPOBL_05505

2. Estradiol-17beta:NAD+ 17-oxidoreductase, EC 1.1.1.62
   NAD + Estradiol <=> H+ + NADH + Estrone  (cytosol)

3. Estradiol-17beta:NADP+ 17-oxidoreductase, EC 1.1.1.62
   NADP + Estradiol <=> H+ + NADPH + Estrone  (cytosol)

4. Androsterone:NAD+ oxidoreductase, EC 1.1.1.213
   NAD + Androsterone <=> H+ + NADH + Androstanedione  (cytosol)
   Genes: OCPOBL_05505

5. Androsterone:NADP+ oxidoreductase, EC 1.1.1.213
   NADP + Androsterone <=> H+ + NADPH + Androstanedione  (cytosol)
   Genes: OCPOBL_05505

6. 3alpha,7alpha-Dihydroxy-5beta-cholestane:NAD+ oxidoreductase (B-specific), EC 1.1.1.213
   NAD + 5beta-Cholestane-3alpha,7alpha-diol <=> H+ + NADH + 7alpha-Hydroxy-5beta-cholestan-3-one  (cytosol)
   Genes: OCPOBL_05505

7. 3alpha,7alpha-Dihydroxy-5beta-cholestane:NADP+ oxidoreductase (B-specific), EC 1.1.1.213
   NADP + 5beta-Cholestane-3alpha,7alpha-diol <=> H+ + NADPH + 7alpha-Hydroxy-5beta-cholestan-3-one  (cytosol)
   Genes: OCPOBL_05505

8. 3alpha,7alpha,12alpha-Trihydroxy-5beta-cholestane:NAD+ oxidoreductase (B-specific), EC 1.1.1.213
   NAD + 3alpha,7alpha,12alpha-Trihydroxycoprostane <=> H+ + NADH + 7alpha,12alpha-Dihydroxy-5beta-cholestan-3-one  (cytosol)
   Genes: OCPOBL_05505

9. 3alpha,7alpha,12alpha-Trihydroxy-5beta-cholestane:NADP+ oxidoreductase (B-specific), EC 1.1.1.213
   NADP + 3alpha,7alpha,12alpha-Trihydroxycoprostane <=> H+ + NADPH + 7alpha,12alpha-Dihydroxy-5beta-cholestan-3-one  (cytosol)
   Genes: OCPOBL_05505

Subsystem: testosterone and androsterone degradation to androstendione